Gut microbiome atlas model msp_0103: Fructose and mannose metabolism
Organism: [Clostridium] innocuum (metagenomic species pangenome msp_0103)
16 reactions.
The model file names no subsystems; reactions are grouped by the subsystem or pathway that their identifiers have in BiGG, VMH, KEGG or MetaCyc, so a group may be only a fragment of its pathway.

1. alpha-D-Glucose:NADP+ 1-oxidoreductase (rxn01310), EC 1.1.1.21
   NADPH + D-Glucose + H+ => NADP + Sorbitol  (cytosol)

2. D-Glucitol:NAD+ 2-oxidoreductase (rxn00634), EC 1.1.1.14, 1.1.1.15
   NAD + Sorbitol <=> NADH + H+ + D-Fructose  (cytosol)

3. Protein-N(pai)-phosphohistidine:sugar N(pai)-phosphotransferase (rxn06348), EC 2.7.1.69
   H+ + D-Fructose + Protein N-pros-phosphohistidine => D-fructose-1-phosphate + Protein histidine  (cytosol)

4. ATP:D-fructose-1-phosphate 6-phosphotransferase (rxn01492), EC 2.7.1.56
   ATP + D-fructose-1-phosphate => ADP + D-fructose-1,6-bisphosphate  (cytosol)

5. D-Fructose 1-phosphate D-glyceraldehyde-3-phosphate-lyase (rxn01870), EC 4.1.2.13
   D-fructose-1-phosphate => Glycerone-phosphate + D-Glyceraldehyde  (cytosol)

6. L-Fuculose-1-phosphate lactaldehyde-lyase (rxn01620), EC 4.1.2.17
   L-Fuculose1-phosphate <=> Glycerone-phosphate + L-Lactaldehyde  (cytosol)

7. L-Rhamnulose-1-phosphate lactaldehyde-lyase (rxn01621), EC 4.1.2.19
   L-Rhamnulose 1-phosphate <=> Glycerone-phosphate + L-Lactaldehyde  (cytosol)

8. rxn01619, EC 4.1.2.-
   2-Dehydro-3-deoxy-L-rhamnonate <=> Pyruvate + L-Lactaldehyde  (cytosol)

9. ATP:D-glyceraldehyde 3-phosphotransferase (rxn00780), EC 2.7.1.28
   ATP + D-Glyceraldehyde => ADP + Glyceraldehyde3-phosphate  (cytosol)

10. Protein-N(pai)-phosphohistidine:sugar N(pai)-phosphotransferase (rxn06983), EC 2.7.1.69
   H+ + Sorbitol + Protein N-pros-phosphohistidine => Sorbitol 6-phosphate + Protein histidine  (cytosol)

11. D-sorbitol-6-phosphate:NAD 2-oxidoreductase (rxn03886), EC 1.1.1.140
   NAD + Sorbitol 6-phosphate <=> NADH + H+ + D-fructose-6-phosphate  (cytosol)

12. L-Fucose ketol-isomerase (rxn02263), EC 5.3.1.25
   L-Fucose <=> L-Fuculose  (cytosol)

13. Protein-N(pai)-phosphohistidine:sugar N(pai)-phosphotransferase (rxn06201), EC 2.7.1.69
   H+ + D-Mannose + Protein N-pros-phosphohistidine => D-mannose-6-phosphate + Protein histidine  (cytosol)

14. Protein-N(pai)-phosphohistidine:sugar N(pai)-phosphotransferase (rxn06224), EC 2.7.1.69
   H+ + D-Mannitol + Protein N-pros-phosphohistidine => D-mannitol-1-phosphate + Protein histidine  (cytosol)

15. Protein-N(pai)-phosphohistidine:sugar N(pai)-phosphotransferase (rxn06578), EC 2.7.1.69
   H+ + L-Sorbose + Protein N-pros-phosphohistidine => L-Sorbose 1P + Protein histidine  (cytosol)

16. rxn02313, EC 1.1.1.-
   NADPH + H+ + L-Sorbose 1P => NADP + Sorbitol 6-phosphate  (cytosol)